Monobactam biosynthesis - Pseudomonas chlororaphis PCL1606
KEGG pathway pcz00261
Organism: Pseudomonas chlororaphis PCL1606 (Prokaryotes > Bacteria > other Gammaproteobacteria > Pseudomonas)
The steps and any description are KEGG's general ones. This genome's genes are matched to them by orthology.
Only part of this genome's gene assignments is listed here.
Class: Metabolism > Biosynthesis of other secondary metabolites

Monobactams are beta-lactam antibiotics containing a monocyclic beta-lactam nucleus, which is structurally different from penicillin and cephalosporin core structures with another fused ring. This diagram shows biosynthesis of nocardicin A, a naturally occurring monobactam, via the pentapeptide formed by condensation of L-4-hydroxyphenylglycine (L-pHPG), L-arginine and L-serine. Other naturally occurring monobactams are also shown but the biosynthetic pathway is not yet fully characterized. Sulfazecin and other 3-aminomonobactamic acid derivatives are derived from serine or threonine, and tabtoxinine-beta-lactam is a phytotoxin. Aztreonam, a synthetic monobactam originally isolated as SQ 26,180 from Chromobacterium violaceum, is the first clinically used monobactam.

Reactions:
- L-4-Hydroxyphenylglycine + L-Arginine + L-Serine => Nocardicin G. 5 ATP + 3 L-4-Hydroxyphenylglycine + L-Arginine + L-Serine + H2O <=> 5 AMP + 5 Diphosphate + Nocardicin G + L-4-Hydroxyphenylglycyl-L-arginine (R10880). Catalysed by MbtH protein: PCL1606_19870.
- L-Aspartate => 4-Phospho-L-aspartate. ATP + L-Aspartate <=> ADP + 4-Phospho-L-aspartate (R00480, EC 2.7.2.4). Catalysed by aspartate kinase: PCL1606_16770.
- Sulfate => Adenylyl sulfate. ATP + Sulfate <=> Diphosphate + Adenylyl sulfate (R00529, EC 2.7.7.4). Catalysed by bifunctional enzyme CysN/CysC: PCL1606_51570; sulfate adenylyltransferase subunit 2: PCL1606_51580.
- Pyruvate + L-Aspartate 4-semialdehyde => (2S,4S)-4-Hydroxy-2,3,4,5-tetrahydrodipicolinate. L-Aspartate 4-semialdehyde + Pyruvate <=> (2S,4S)-4-Hydroxy-2,3,4,5-tetrahydrodipicolinate + H2O (R10147, EC 4.3.3.7). Catalysed by 4-hydroxy-tetrahydrodipicolinate synthase: PCL1606_46540, PCL1606_47180.
- (2S,4S)-4-Hydroxy-2,3,4,5-tetrahydrodipicolinate => 2,3,4,5-Tetrahydrodipicolinate. 2,3,4,5-Tetrahydrodipicolinate + NAD+ + H2O <=> (2S,4S)-4-Hydroxy-2,3,4,5-tetrahydrodipicolinate + NADH + H+ (R04198, EC 1.17.1.8). Catalysed by 4-hydroxy-tetrahydrodipicolinate reductase: PCL1606_52830.
- (2S,4S)-4-Hydroxy-2,3,4,5-tetrahydrodipicolinate => 2,3,4,5-Tetrahydrodipicolinate. 2,3,4,5-Tetrahydrodipicolinate + NADP+ + H2O <=> (2S,4S)-4-Hydroxy-2,3,4,5-tetrahydrodipicolinate + NADPH + H+ (R04199, EC 1.17.1.8). Catalysed by 4-hydroxy-tetrahydrodipicolinate reductase: PCL1606_52830.
- Tabtoxinine-beta-lactam => N1-Acetyl-tabtoxinine-beta-lactam. Acetyl-CoA + Tabtoxinine-beta-lactam <=> CoA + N1-Acetyl-tabtoxinine-beta-lactam (R10893, EC 2.3.1.-). Catalysed by acetyltransferase: PCL1606_54630.

Other genes on the map:
- PCL1606_39860: aspartate-semialdehyde dehydrogenase [K00133; EC 1.2.1.11]
